Pathway: Integrated stress response (ISR) signaling pathway - Coxiella endosymbiont of Amblyomma sculptum
KEGG pathway cend04156
Organism: Coxiella endosymbiont of Amblyomma sculptum (Prokaryotes > Bacteria > other Gammaproteobacteria > Coxiella)
Projected from a reference pathway through KEGG orthologs, so not all of it need apply to this organism.
Class: Cellular Processes > Cell growth and death

Genes
* EGQ50_00300: tRNA-Met [K14230]
* EGQ50_00485: tRNA-Met [K14230]
* EGQ50_00770: tRNA-Met [K14230]
* dnaK (EGQ50_02020): molecular chaperone DnaK [K04043]
* groL (EGQ50_00370): chaperonin GroEL [K04077; EC 5.6.1.7]
